Diaphorobacter-nitroreducens (paromita98/RECONSTRUCTION-OF-GENOME-SCALE-METABOLIC-MODEL): L-tryptophan degradation to 2-amino-3-carboxymuconate semialdehyde
Organism: Diaphorobacter nitroreducens
12 reactions and 2 genes.

- O2 + L-Tryptophan => N-Formylkynurenine in the cytosol. L-tryptophan:oxygen 2,3-oxidoreductase (decyclizing) (EC 1.13.11.11, 1.13.11.52), encoded by NZ_CP016278_1_345410_344592.
- H2O + N-Formylkynurenine <=> H+ + Formate + L-Kynurenine in the cytosol. N-Formyl-L-kynurenine amidohydrolase (EC 3.5.1.9), encoded by NZ_CP016278_1_347479_346868.
- H2O + Formylanthranilate <=> H+ + Formate + Anthranilate in the cytosol. N-Formylanthranilate amidohydrolase (EC 3.5.1.9), encoded by NZ_CP016278_1_347479_346868.
- H2O + 5-Hydroxy-N-formylkynurenine <=> H+ + Formate + 5-Hydroxykynurenine in the cytosol. Aryl-formylamine amidohydrolase (EC 3.5.1.9), encoded by NZ_CP016278_1_347479_346868.
- H2O + L-Kynurenine => H+ + L-Alanine + Anthranilate in the cytosol. L-Kynurenine hydrolase (EC 3.7.1.3), no gene assigned.
- H2O + N-Formylkynurenine => H+ + L-Alanine + Formylanthranilate in the cytosol. Formylkynurenine hydrolase (EC 3.7.1.3), no gene assigned.
- H2O + 3-Hydroxy-L-kynurenine => H+ + L-Alanine + 3-Hydroxyanthranilate in the cytosol. 3-Hydroxy-L-kynurenine hydrolase (EC 3.7.1.3), no gene assigned.
- O2 + 5-Hydroxy-L-tryptophan => 5-Hydroxy-N-formylkynurenine in the cytosol. 5-hydroxy-L-tryptophan:oxygen 2,3-dioxygenase (indole-decyclizing) (EC 1.13.11.11, 1.13.11.52), encoded by NZ_CP016278_1_345410_344592.
- O2 + Serotonin => Formyl-5-hydroxykynurenamine in the cytosol. 5-hydroxytryptamine:oxygen 2,3-dioxygenase (indole-decyclizing) (EC 1.13.11.11, 1.13.11.52), encoded by NZ_CP016278_1_345410_344592.
- O2 + Melatonin => Formyl-N-acetyl-5-methoxykynurenamine in the cytosol. melatonin:oxygen 2,3-dioxygenase (indole-decyclizing) (EC 1.13.11.11, 1.13.11.52), encoded by NZ_CP016278_1_345410_344592.
- O2 + D-Tryptophan => N-Formyl-D-kynurenine in the cytosol. D-tryptophan:oxygen 2,3-oxidoreductase (decyclizing) (EC 1.13.11.11, 1.13.11.52), encoded by NZ_CP016278_1_345410_344592.
- H2O + 3-Hydroxykynurenine => H+ + L-Alanine + 3-Hydroxyanthranilate in the cytosol. Kynureninase (EC 3.7.1.3), no gene assigned.

Genes: NZ_CP016278_1_345410_344592, NZ_CP016278_1_347479_346868